A KEGG organism pathway
Organism: Metallosphaera sedula Ron 12/II (Prokaryotes > Archaea > Thermoproteota > Metallosphaera)
The steps and any description are KEGG's general ones. This genome's genes are matched to them by orthology.

[Reaction sequence 1 (genes listed for only part of it)]
(1) Uroporphyrinogen III => Precorrin 2. 2 S-Adenosyl-L-methionine + Uroporphyrinogen III <=> 2 S-Adenosyl-L-homocysteine + Precorrin 2 (R03194, EC 2.1.1.107). Catalysed by uroporphyrin-III C-methyltransferase: DFR88_01715, cobA (DFR88_03545).
(2) Precorrin 2 => Sirohydrochlorin. Precorrin 2 + NAD+ <=> Sirohydrochlorin + NADH + H+ (R03947, EC 1.3.1.76). Catalysed by precorrin-2 dehydrogenase: DFR88_05555.
(3) Sirohydrochlorin => Cobalt-sirohydrochlorin. Sirohydrochlorin + Cobalt ion <=> Cobalt-sirohydrochlorin + 2 H+ (R05807, EC 4.99.1.3). Catalysed by sirohydrochlorin cobaltochelatase: DFR88_06995.
(4) Cobalt-sirohydrochlorin => Cobalt-factor III. Cobalt-sirohydrochlorin + S-Adenosyl-L-methionine <=> Cobalt-factor III + S-Adenosyl-L-homocysteine (R05808, EC 2.1.1.151). Catalysed by precorrin-2/cobalt-factor-2 C20-methyltransferase: DFR88_03115.
(5) Cobalt-factor III => Cobalt-precorrin 4. S-Adenosyl-L-methionine + Cobalt-factor III + Reduced acceptor <=> S-Adenosyl-L-homocysteine + Cobalt-precorrin 4 + Acceptor (R11580, EC 2.1.1.272). Catalysed by precorrin-3B C17-methyltransferase / cobalt-factor III methyltransferase: DFR88_07695.
(6) Cobalt-precorrin 4 => Cobalt-precorrin 5A. Cobalt-precorrin 4 + S-Adenosyl-L-methionine <=> Cobalt-precorrin 5A + S-Adenosyl-L-homocysteine (R05810, EC 2.1.1.271). Catalysed by precorrin-4/cobalt-precorrin-4 C11-methyltransferase: DFR88_03110.
(7) Cobalt-precorrin 5A => Cobalt-precorrin 5B. Cobalt-precorrin 5A + H2O <=> Cobalt-precorrin 5B + Acetaldehyde (R07772, EC 3.7.1.12). Catalysed by cobalt-precorrin 5A hydrolase: DFR88_07700.
(8) Cobalt-precorrin 5B => Cobalt-precorrin 6. Cobalt-precorrin 5B + S-Adenosyl-L-methionine <=> Cobalt-precorrin 6 + S-Adenosyl-L-homocysteine (R07773, EC 2.1.1.195). Catalysed by cobalt-precorrin-5B (C1)-methyltransferase: cbiD (DFR88_07650).
(9) Cobalt-precorrin 6 => Cobalt-dihydro-precorrin 6. Reaction R05812. No gene is listed for this step.
(10) Cobalt-dihydro-precorrin 6 => Cobalt-precorrin 7. Cobalt-dihydro-precorrin 6 + S-Adenosyl-L-methionine <=> Cobalt-precorrin 7 + S-Adenosyl-L-homocysteine + CO2 (R07774, EC 2.1.1.196). Catalysed by cobalt-precorrin-6B (C15)-methyltransferase: DFR88_07615.
(11) Cobalt-precorrin 7 => Cobalt-precorrin 8. Cobalt-precorrin 7 + S-Adenosyl-L-methionine <=> Cobalt-precorrin 8 + S-Adenosyl-L-homocysteine (R07775, EC 2.1.1.289). Catalysed by cobalt-precorrin-7 (C5)-methyltransferase: DFR88_07645.
(12) Cobalt-precorrin 8 <=> Cobyrinate (R05814, EC 5.4.99.60). Catalysed by precorrin-8X/cobalt-precorrin-8 methylmutase: DFR88_07660.
(13) Cobyrinate => Cob(II)yrinate a,c diamide. Cobyrinate + 2 L-Glutamine + 2 ATP + 2 H2O <=> Cob(II)yrinate a,c diamide + 2 L-Glutamate + 2 ADP + 2 Orthophosphate (R05815, EC 6.3.5.11). Catalysed by cobyrinic acid a,c-diamide synthase: DFR88_06470.

[Reaction sequence 2 (genes listed for only part of it)]
(1) L-Glutamyl-tRNA(Glu) => (S)-4-Amino-5-oxopentanoate. L-Glutamyl-tRNA(Glu) + NADPH + H+ <=> (S)-4-Amino-5-oxopentanoate + tRNA(Glu) + NADP+ (R04109, EC 1.2.1.70). Catalysed by glutamyl-tRNA reductase: DFR88_05550.
(2) (S)-4-Amino-5-oxopentanoate => 5-Aminolevulinate. 5-Aminolevulinate <=> (S)-4-Amino-5-oxopentanoate (R02272, EC 5.4.3.8). Catalysed by glutamate-1-semialdehyde 2,1-aminomutase: hemL (DFR88_05540).
(3) 5-Aminolevulinate => Porphobilinogen. 2 5-Aminolevulinate <=> Porphobilinogen + 2 H2O (R00036, EC 4.2.1.24). Catalysed by porphobilinogen synthase: DFR88_05545.
(4) Porphobilinogen => Hydroxymethylbilane. 4 Porphobilinogen + H2O <=> Hydroxymethylbilane + 4 Ammonia (R00084, EC 2.5.1.61). Catalysed by hydroxymethylbilane synthase: DFR88_05535.
(5) Hydroxymethylbilane => Uroporphyrinogen III. Hydroxymethylbilane <=> Uroporphyrinogen III + H2O (R03165, EC 4.2.1.75). Catalysed by uroporphyrinogen-III synthase: DFR88_05530.
(6) Uroporphyrinogen III => Precorrin 2. Reaction R03194 (DFR88_01715, cobA), as in step 1 of reaction sequence 1.
(7) Precorrin 2 => Sirohydrochlorin. Reaction R03947 (DFR88_05555), as in step 2 of reaction sequence 1.
(8) Sirohydrochlorin => Siroheme. Reaction R02864. No gene is listed for this step.

[Reaction sequence 3 (genes listed for only part of it)]
(1) Uroporphyrinogen III => Precorrin 2. Reaction R03194 (DFR88_01715, cobA), as in step 1 of reaction sequence 1.
(2) Precorrin 2 => Precorrin 3A. S-Adenosyl-L-methionine + Precorrin 2 <=> S-Adenosyl-L-homocysteine + Precorrin 3A + H+ (R03948, EC 2.1.1.130). Catalysed by precorrin-2/cobalt-factor-2 C20-methyltransferase: DFR88_03115.
(3) Precorrin 3A => Precorrin 3B. Reaction R05217. No gene is listed for this step.
(4) Precorrin 3B => Precorrin 4. S-Adenosyl-L-methionine + Precorrin 3B <=> S-Adenosyl-L-homocysteine + Precorrin 4 (R05180, EC 2.1.1.131). Catalysed by precorrin-3B C17-methyltransferase / cobalt-factor III methyltransferase: DFR88_07695.
(5) Precorrin 4 => Precorrin 5. S-Adenosyl-L-methionine + Precorrin 4 <=> S-Adenosyl-L-homocysteine + Precorrin 5 (R05181, EC 2.1.1.133). Catalysed by precorrin-4/cobalt-precorrin-4 C11-methyltransferase: DFR88_03110.
(6) Precorrin 5 => Precorrin 6X. Reaction R05219. No gene is listed for this step.
(7) Precorrin 6X => Precorrin 6Y. Reaction R05150. No gene is listed for this step.
(8) Precorrin 6Y => Precorrin 8X. Reaction R05149. No gene is listed for this step.
(9) Precorrin 8X <=> Hydrogenobyrinate (R05177, EC 5.4.99.61). Catalysed by precorrin-8X/cobalt-precorrin-8 methylmutase: DFR88_07660.
(10) Hydrogenobyrinate => Hydrogenobyrinate a,c diamide. Hydrogenobyrinate + 2 L-Glutamine + 2 ATP + 2 H2O <=> Hydrogenobyrinate a,c diamide + 2 Orthophosphate + 2 L-Glutamate + 2 ADP (R05224, EC 6.3.5.9). Catalysed by cobyrinic acid a,c-diamide synthase: DFR88_06470.
(11) Hydrogenobyrinate a,c diamide => Cob(II)yrinate a,c diamide. Hydrogenobyrinate a,c diamide + Cobalt ion + ATP + H2O <=> Cob(II)yrinate a,c diamide + Orthophosphate + ADP + H+ (R05227, EC 6.6.1.2). Catalysed by cobaltochelatase CobN: DFR88_07710.

[Reaction sequence 4 (genes listed for only part of it)]
(1) Cob(II)yrinate a,c diamide => Adenosyl cobyrinate a,c diamide. 2 ATP + 2 Cob(II)yrinate a,c diamide + [Reduced NADPH---hemoprotein reductase] <=> 2 Triphosphate + 2 Adenosyl cobyrinate a,c diamide + [Oxidized NADPH---hemoprotein reductase] (R12184, EC 2.5.1.17). Catalysed by cob(I)alamin adenosyltransferase: DFR88_08480, DFR88_10320.
(2) Adenosyl cobyrinate a,c diamide => Adenosyl cobyrinate hexaamide. Adenosyl cobyrinate a,c diamide + 4 L-Glutamine + 4 ATP + 4 H2O <=> Adenosyl cobyrinate hexaamide + 4 L-Glutamate + 4 Orthophosphate + 4 ADP (R05225, EC 6.3.5.10). Catalysed by adenosylcobyric acid synthase: DFR88_05625.
(3) Adenosyl cobyrinate hexaamide => Adenosyl cobinamide. ATP + Adenosyl cobyrinate hexaamide + (R)-1-Aminopropan-2-ol <=> ADP + Orthophosphate + Adenosyl cobinamide (R07302, EC 6.3.1.10). Catalysed by adenosylcobinamide-phosphate synthase: DFR88_05635.
(4) Adenosyl cobinamide => Adenosyl cobinamide phosphate. Reaction R05221 or R06558. No gene is listed for this step.
  Alternative to steps 3-4: Adenosyl cobyrinate hexaamide => Adenosyl cobinamide phosphate. Adenosyl cobyrinate hexaamide + D-1-Aminopropan-2-ol O-phosphate + ATP <=> Adenosyl cobinamide phosphate + ADP + Orthophosphate (R06529, EC 6.3.1.10). Catalysed by adenosylcobinamide-phosphate synthase: DFR88_05635.
(5) Adenosyl cobinamide phosphate => Adenosine-GDP-cobinamide. Adenosyl cobinamide phosphate + GTP <=> Adenosine-GDP-cobinamide + Diphosphate (R05222, EC 2.7.7.62). Catalysed by adenosylcobinamide-phosphate guanylyltransferase: DFR88_03795.
(6) New starting compound: Dimethylbenzimidazole => N1-(5-Phospho-alpha-D-ribosyl)-5,6-dimethylbenzimidazole. Reaction R04148. No gene is listed for this step.
(7) N1-(5-Phospho-alpha-D-ribosyl)-5,6-dimethylbenzimidazole => alpha-Ribazole. Reaction R04594. No gene is listed for this step.
(8) Adenosine-GDP-cobinamide + alpha-Ribazole => Cobamide coenzyme. Cobamide coenzyme + GMP <=> Adenosine-GDP-cobinamide + alpha-Ribazole (R05223, EC 2.7.8.26). Catalysed by adenosylcobinamide-GDP ribazoletransferase: DFR88_05630.

[Reaction sequence 5 (genes listed for only part of it)]
(1) Siroheme => 12,18-Didecarboxysiroheme. Reaction R12000. No gene is listed for this step.
(2) 12,18-Didecarboxysiroheme <=> Fe-coproporphyrin III (R12001). Catalysed by Fe-coproporphyrin III synthase: DFR88_04050.
(3) Fe-coproporphyrin III => Heme. Fe-coproporphyrin III + 2 S-Adenosyl-L-methionine <=> Heme + 2 CO2 + 2 5'-Deoxyadenosine + 2 L-Methionine (R12002, EC 1.3.98.6). Catalysed by AdoMet-dependent heme synthase: DFR88_04045.

[Further reactions]
  L-Glutamate => L-Glutamyl-tRNA(Glu). tRNA(Glu) + L-Glutamate + ATP <=> L-Glutamyl-tRNA(Glu) + Diphosphate + AMP (R05578, EC 6.1.1.17). Catalysed by glutamyl-tRNA synthetase: DFR88_07495.
  Cob(I)yrinate a,c diamide => Adenosyl cobyrinate a,c diamide. Cob(I)yrinate a,c diamide + ATP <=> Adenosyl cobyrinate a,c diamide + Triphosphate (R05220, EC 2.5.1.17). Catalysed by cob(I)alamin adenosyltransferase: DFR88_08480, DFR88_10320.
  Protoporphyrin => Magnesium protoporphyrin. ATP + Protoporphyrin + Magnesium cation + H2O <=> ADP + Orthophosphate + Magnesium protoporphyrin + 2 H+ (R03877, EC 6.6.1.1). Catalysed by magnesium chelatase subunit D: DFR88_07715.
  Heme => Heme O. Heme + H2O + trans,trans-Farnesyl diphosphate <=> Heme O + Diphosphate (R07411, EC 2.5.1.141). Catalysed by heme o synthase: DFR88_08160.
  Adenosyl cobinamide => Adenosyl cobyrinate hexaamide. Adenosyl cobyrinate hexaamide + (R)-1-Aminopropan-2-ol <=> Adenosyl cobinamide + H2O (R05226, EC 3.5.1.90). Catalysed by adenosylcobinamide hydrolase: DFR88_01090.
  Cob(I)alamin => Cobamide coenzyme. ATP + Cob(I)alamin <=> Triphosphate + Cobamide coenzyme (R01492, EC 2.5.1.17). Catalysed by cob(I)alamin adenosyltransferase: DFR88_08480, DFR88_10320.
  Cobinamide => Adenosyl cobinamide. ATP + Cobinamide <=> Triphosphate + Adenosyl cobinamide (R07268, EC 2.5.1.17). Catalysed by cob(I)alamin adenosyltransferase: DFR88_08480, DFR88_10320.

This pathway is Porphyrin metabolism - Metallosphaera sedula Ron 12/II.
KEGG pathway mpru00860
Class: Metabolism > Metabolism of cofactors and vitamins
